Model Exported from COBRA Toolbox (hongzhonglu/yeast_GEM_multi_omics_analysis): Transport [c, ce]
Organism: Saccharomyces cerevisiae S288C
30 reactions and 5 genes.

1. (1->3)-beta-D-glucan transport
   (1->3)-beta-D-glucan (s_0001) <=> (1->3)-beta-D-glucan (s_0002)  (cytoplasm)

2. choline transport
   choline (s_0511) <=> choline (s_0512)  (cytoplasm)
   Genes: HNM1 [YGL077C] or PNS1 [YOR161C]

3. ATP transport, cytoplasm-cell envelope
   ATP (s_0434) <=> ATP (s_2856)  (cytoplasm)

4. ADP transport, cytoplasm-cell envelope
   ADP (s_0394) <=> ADP (s_3324)  (cytoplasm)

5. H+ transport, cytoplasm-cell envelope
   H+ (s_0794) <=> H+ (s_0793)  (cytoplasm)

6. phosphate transport, cytoplasm-cell envelope
   phosphate (s_1322) <=> phosphate (s_3536)  (cytoplasm)
   Genes: PHO87 [YCR037C] or PHO90 [YJL198W] or PHO84 [YML123C]

7. palmitate transport, cell envelope-cytoplasm
   palmitate (s_3463) <=> palmitate (s_1286)  (cytoplasm)

8. palmitoleate transport, cell envelope-cytoplasm
   palmitoleate (s_3451) <=> palmitoleate (s_1293)  (cytoplasm)

9. stearate transport, cell envelope-cytoplasm
   stearate (s_3464) <=> stearate (s_1449)  (cytoplasm)

10. oleate transport, cell envelope-cytoplasm
   oleate (s_3459) <=> oleate (s_1260)  (cytoplasm)

11. icosanoyl-CoA transport, cell envelope-cytoplasm
   icosanoyl-CoA (s_2861) <=> icosanoyl-CoA (s_2878)  (cytoplasm)

12. docosanoyl-CoA transport, cell envelope-cytoplasm
   docosanoyl-CoA (s_2863) <=> docosanoyl-CoA (s_2880)  (cytoplasm)

13. tetracosanoyl-CoA transport, cell envelope-cytoplasm
   tetracosanoyl-CoA (s_2865) <=> tetracosanoyl-CoA (s_1479)  (cytoplasm)

14. hexacosanoyl-CoA transport, cell envelope-cytoplasm
   hexacosanoyl-CoA (s_2867) <=> hexacosanoyl-CoA (s_0816)  (cytoplasm)

15. 1-phosphatidyl-1D-myo-inositol 4,5-bisphosphate (1-16:0, 2-16:1) transport, cell envelope-cytoplasm
   1-phosphatidyl-1D-myo-inositol 4,5-bisphosphate (1-16:0, 2-16:1) (s_3408) <=> 1-phosphatidyl-1D-myo-inositol 4,5-bisphosphate (1-16:0, 2-16:1) (s_3496)  (cytoplasm)

16. 1-phosphatidyl-1D-myo-inositol 4,5-bisphosphate (1-16:1, 2-16:1) transport, cell envelope-cytoplasm
   1-phosphatidyl-1D-myo-inositol 4,5-bisphosphate (1-16:1, 2-16:1) (s_3409) <=> 1-phosphatidyl-1D-myo-inositol 4,5-bisphosphate (1-16:1, 2-16:1) (s_3499)  (cytoplasm)

17. 1-phosphatidyl-1D-myo-inositol 4,5-bisphosphate (1-18:0, 2-16:1) transport, cell envelope-cytoplasm
   1-phosphatidyl-1D-myo-inositol 4,5-bisphosphate (1-18:0, 2-16:1) (s_3410) <=> 1-phosphatidyl-1D-myo-inositol 4,5-bisphosphate (1-18:0, 2-16:1) (s_3501)  (cytoplasm)

18. 1-phosphatidyl-1D-myo-inositol 4,5-bisphosphate (1-18:1, 2-16:1) transport, cell envelope-cytoplasm
   1-phosphatidyl-1D-myo-inositol 4,5-bisphosphate (1-18:1, 2-16:1) (s_3411) <=> 1-phosphatidyl-1D-myo-inositol 4,5-bisphosphate (1-18:1, 2-16:1) (s_3503)  (cytoplasm)

19. 1-phosphatidyl-1D-myo-inositol 4,5-bisphosphate (1-16:0, 2-18:1) transport, cell envelope-cytoplasm
   1-phosphatidyl-1D-myo-inositol 4,5-bisphosphate (1-16:0, 2-18:1) (s_3412) <=> 1-phosphatidyl-1D-myo-inositol 4,5-bisphosphate (1-16:0, 2-18:1) (s_3505)  (cytoplasm)

20. 1-phosphatidyl-1D-myo-inositol 4,5-bisphosphate (1-16:1, 2-18:1) transport, cell envelope-cytoplasm
   1-phosphatidyl-1D-myo-inositol 4,5-bisphosphate (1-16:1, 2-18:1) (s_3413) <=> 1-phosphatidyl-1D-myo-inositol 4,5-bisphosphate (1-16:1, 2-18:1) (s_3507)  (cytoplasm)

21. 1-phosphatidyl-1D-myo-inositol 4,5-bisphosphate (1-18:0, 2-18:1) transport, cell envelope-cytoplasm
   1-phosphatidyl-1D-myo-inositol 4,5-bisphosphate (1-18:0, 2-18:1) (s_3414) <=> 1-phosphatidyl-1D-myo-inositol 4,5-bisphosphate (1-18:0, 2-18:1) (s_3509)  (cytoplasm)

22. 1-phosphatidyl-1D-myo-inositol 4,5-bisphosphate (1-18:1, 2-18:1) transport, cell envelope-cytoplasm
   1-phosphatidyl-1D-myo-inositol 4,5-bisphosphate (1-18:1, 2-18:1) (s_3415) <=> 1-phosphatidyl-1D-myo-inositol 4,5-bisphosphate (1-18:1, 2-18:1) (s_3511)  (cytoplasm)

23. 1-phosphatidyl-1D-myo-inositol 4-phosphate (1-16:0, 2-16:1) transport, cell envelope-cytoplasm
   1-phosphatidyl-1D-myo-inositol 4-phosphate (1-16:0, 2-16:1) (s_3325) <=> 1-phosphatidyl-1D-myo-inositol 4-phosphate (1-16:0, 2-16:1) (s_3576)  (cytoplasm)

24. 1-phosphatidyl-1D-myo-inositol 4-phosphate (1-16:1, 2-16:1) transport, cell envelope-cytoplasm
   1-phosphatidyl-1D-myo-inositol 4-phosphate (1-16:1, 2-16:1) (s_3327) <=> 1-phosphatidyl-1D-myo-inositol 4-phosphate (1-16:1, 2-16:1) (s_3577)  (cytoplasm)

25. 1-phosphatidyl-1D-myo-inositol 4-phosphate (1-18:0, 2-16:1) transport, cell envelope-cytoplasm
   1-phosphatidyl-1D-myo-inositol 4-phosphate (1-18:0, 2-16:1) (s_3329) <=> 1-phosphatidyl-1D-myo-inositol 4-phosphate (1-18:0, 2-16:1) (s_3578)  (cytoplasm)

26. 1-phosphatidyl-1D-myo-inositol 4-phosphate (1-18:1, 2-16:1) transport, cell envelope-cytoplasm
   1-phosphatidyl-1D-myo-inositol 4-phosphate (1-18:1, 2-16:1) (s_3331) <=> 1-phosphatidyl-1D-myo-inositol 4-phosphate (1-18:1, 2-16:1) (s_3579)  (cytoplasm)

27. 1-phosphatidyl-1D-myo-inositol 4-phosphate (1-16:0, 2-18:1) transport, cell envelope-cytoplasm
   1-phosphatidyl-1D-myo-inositol 4-phosphate (1-16:0, 2-18:1) (s_3333) <=> 1-phosphatidyl-1D-myo-inositol 4-phosphate (1-16:0, 2-18:1) (s_3580)  (cytoplasm)

28. 1-phosphatidyl-1D-myo-inositol 4-phosphate (1-16:1, 2-18:1) transport, cell envelope-cytoplasm
   1-phosphatidyl-1D-myo-inositol 4-phosphate (1-16:1, 2-18:1) (s_3335) <=> 1-phosphatidyl-1D-myo-inositol 4-phosphate (1-16:1, 2-18:1) (s_3581)  (cytoplasm)

29. 1-phosphatidyl-1D-myo-inositol 4-phosphate (1-18:0, 2-18:1) transport, cell envelope-cytoplasm
   1-phosphatidyl-1D-myo-inositol 4-phosphate (1-18:0, 2-18:1) (s_3337) <=> 1-phosphatidyl-1D-myo-inositol 4-phosphate (1-18:0, 2-18:1) (s_3582)  (cytoplasm)

30. 1-phosphatidyl-1D-myo-inositol 4-phosphate (1-18:1, 2-18:1) transport, cell envelope-cytoplasm
   1-phosphatidyl-1D-myo-inositol 4-phosphate (1-18:1, 2-18:1) (s_3339) <=> 1-phosphatidyl-1D-myo-inositol 4-phosphate (1-18:1, 2-18:1) (s_3583)  (cytoplasm)